De Novo Triacylglycerol Biosynthesis TG(24:0/15:0/22:1(13Z)) (SMP0020100, PW020975)

Organism: Homo sapiens
Category: Metabolic

Summary
A triglyceride (TG, triacylglycerol, TAG, or triacylglyceride) is an ester derived from glycerol and three fatty acids. Triglycerides are the main constituents of body fat in humans and other animals, as well as vegetable fat. They are also present in the blood to enable the bidirectional transference of adipose fat and blood glucose from the liver, and are a major component of human skin oils. (Wikipedia) De novo biosynthesis of triglycerides is also known as the phosphatidic acid pathway, and it is mainly associated with the liver and adipose tissue. All membrane-localized enzymes are coloured dark green in the image. First, dihydroxyacetone phosphate (or glycerone phosphate) from glycolysis is used by the cytosolic enzyme glycerol-3-phosphate dehydrogenase [NAD(+)] to synthesize sn-glycerol 3-phosphate. Second, the mitochondrial outer membrane enzyme glycerol-3-phosphate acyltransferase esterifies an acyl-group to the sn-1 position of sn-glycerol 3-phosphate to form 1-acyl-sn-glycerol 3-phosphate (lysophosphatidic acid or LPA). The next three steps are localized to the endoplasmic reticulum membrane. The enzyme 1-acyl-sn-glycerol-3-phosphate acyltransferase converts LPA into phosphatidic acid (1,2-diacyl-sn-glycerol 3-phosphate) by esterifying an acyl-group to the sn-2 position of the glycerol backbone. Next, magnesium-dependent phosphatidate phosphatase catalyzes the conversion of phosphatidic acid into diacylglycerol. Last, the enzyme diacylglycerol O-acyltransferase synthesizes triacylglycerol from diacylglycerol and a fatty acyl-CoA.

Proteins
Glycerol-3-phosphate acyltransferase 1, mitochondrial (GPAM, Q9HCL2); Glycerol-3-phosphate dehydrogenase [NAD(+)], cytoplasmic (GPD1, P21695); 1-acyl-sn-glycerol-3-phosphate acyltransferase alpha (AGPAT1, Q99943); Diacylglycerol O-acyltransferase 1 (DGAT1, O75907); Phosphatidate phosphatase LPIN1 (LPIN1, Q14693)

Metabolites
Coenzyme A; DG(24:0/15:0/0:0); Dihydroxyacetone phosphate; Erucoyl-CoA; Glycerol 3-phosphate; Hydrogen Ion; LPA(24:0/0:0); NAD; NADH; PA(24:0/15:0); Pentadecanoyl-CoA; Phosphate; TG(24:0/15:0/22:1(13Z)); Tetracosanoyl-CoA; Water

Reactions
1. NADH + Dihydroxyacetone phosphate + Hydrogen Ion => NAD + Glycerol 3-phosphate; catalyst: Glycerol-3-phosphate dehydrogenase [NAD(+)], cytoplasmic (GPD1)
2. Tetracosanoyl-CoA + Glycerol 3-phosphate => Coenzyme A + LPA(24:0/0:0); catalyst: Glycerol-3-phosphate acyltransferase 1, mitochondrial (GPAM)
3. Pentadecanoyl-CoA + LPA(24:0/0:0) => Coenzyme A + PA(24:0/15:0); catalyst: 1-acyl-sn-glycerol-3-phosphate acyltransferase alpha (AGPAT1)
4. Water + PA(24:0/15:0) => Phosphate + DG(24:0/15:0/0:0); catalyst: Phosphatidate phosphatase LPIN1 (LPIN1)
5. DG(24:0/15:0/0:0) + Erucoyl-CoA => Coenzyme A + TG(24:0/15:0/22:1(13Z)); catalyst: Diacylglycerol O-acyltransferase 1 (DGAT1)

Linked pathways
Glycolysis via Dihydroxyacetone phosphate

References
PMID 18238778, PMID 21873652, PMID 16214399, PMID 8944226, PMID 24549054, PMID 7772607, PMID 14702039, PMID 17974005